# Cardiolipin Biosynthesis CL(a-13:0/i-16:0/i-15:0/18:2(9Z,11Z))[rac] (SMP0440020)

Organism: Homo sapiens
Category: Metabolite Pathway / Metabolic

## Summary
Cardiolipin (CL) is an important component of the inner mitochondrial membrane where it constitutes about 20% of the total lipid composition. It is essential for the optimal function of numerous enzymes that are involved in mitochondrial energy metabolism (Wikipedia). Cardiolipin biosynthesis occurs mainly in the mitochondria, but there also exists an alternative synthesis route for CDP-diacylglycerol that takes place in the endoplasmic reticulum. This second route may supplement this pathway. All membrane-localized enzymes are coloured dark green in the image. First, dihydroxyacetone phosphate (or glycerone phosphate) from glycolysis is used by the cytosolic enzyme glycerol-3-phosphate dehydrogenase [NAD(+)] to synthesize sn-glycerol 3-phosphate. Second, the mitochondrial outer membrane enzyme glycerol-3-phosphate acyltransferase esterifies an acyl-group to the sn-1 position of sn-glycerol 3-phosphate to form 1-acyl-sn-glycerol 3-phosphate (lysophosphatidic acid or LPA). Third, the enzyme 1-acyl-sn-glycerol-3-phosphate acyltransferase converts LPA into phosphatidic acid (PA or 1,2-diacyl-sn-glycerol 3-phosphate) by esterifying an acyl-group to the sn-2 position of the glycerol backbone. PA is then transferred to the inner mitochondrial membrane to continue cardiolipin synthesis. Fourth, magnesium-dependent phosphatidate cytidylyltransferase catalyzes the conversion of PA into CDP-diacylglycerol. Fifth, CDP-diacylglycerol--glycerol-3-phosphate 3-phosphatidyltransferase synthesizes phosphatidylglycerophosphate (PGP). Sixth, phosphatidylglycerophosphatase and protein-tyrosine phosphatase dephosphorylates PGP to form phosphatidylglycerol (PG). Last, cardiolipin synthase catalyzes the synthesis of cardiolipin by transferring a phosphatidyl group from a second CDP-diacylglycerol to PG. It requires a divalent metal cation cofactor.

## References
PMID 16678169, PMID 21173190, PMID 22409430, PMID 18238778, PMID 16460752, PMID 24549054, PMID 7772607, PMID 14702039, PMID 17974005